SRR9220508.asm1 (Gibbons-Lab/2021_microbiome_course_data): genome-scale metabolic model of an organism or community that the file does not name
File SRR9220508.asm1.xml.gz in the GitHub repository Gibbons-Lab/2021_microbiome_course_data.
Description: This model was built with CarveMe version 1.5.1

The model has 3897 reactions, 2155 metabolites and 1571 genes. Metabolites by compartment: cytosol 1246, periplasm 465, extracellular space 444.
The model file names no subsystems; reactions are grouped by the subsystem or pathway that their identifiers have in BiGG, VMH, KEGG or MetaCyc, so a group may be only a fragment of its pathway.

Subsystems (reactions, genes):
- Exchange and demand reactions: 439, 0
- Transport, Inner Membrane: 399, 326
- Transport, Outer Membrane Porin: 282, 11
- Transport: 219, 245
- Alternate Carbon Metabolism: 207, 245
- Glycerophospholipid metabolism: 161, 29
- Cofactor and Prosthetic Group Biosynthesis: 160, 183
- Nucleotide Salvage Pathway: 150, 124
- Fatty Acid Metabolism: 141, 14
- Inorganic Ion Transport and Metabolism: 105, 117
- Transport, Outer Membrane: 85, 27
- PHAs Metabolism: 73, 3
- Transport, extracellular: 63, 74
- Oxidative Phosphorylation: 60, 118
- Arginine and proline metabolism: 57, 54
- Membrane Lipid Metabolism: 57, 21
- Cell Envelope Biosynthesis: 53, 41
- Nucleotide Metabolism: 47, 19
- Reactions with no subsystem: 46, 48
- Amino Acid Metabolism: 44, 20
- Murein Recycling: 38, 46
- Methionine Metabolism: 33, 26
- Glycolysis / Gluconeogenesis: 32, 61
- Purine and Pyrimidine Biosynthesis: 31, 35
- Nitrogen metabolism: 26, 34
- Tyrosine, Tryptophan, and Phenylalanine Metabolism: 24, 36
- Transport, ABC system: 22, 23
- Cofactor and Prosthetic Group Metabolism: 22, 28
- Valine, leucine, and isoleucine metabolism: 21, 29
- Cysteine Metabolism: 20, 38
- Pyruvate metabolism: 20, 41
- Alternate Carbon and Nitrogen source, Amines and Polyamines Metabolism: 20, 13
- Citric Acid Cycle: 19, 41
- Transport, solvent extrusion: 18, 11
- Threonine and Lysine Metabolism: 18, 31
- Glycine and Serine Metabolism: 17, 29
- Folate Metabolism: 17, 22
- Carbohydrates and related molecules: 17, 13
- Amino acids and related molecules: 16, 16
- Pentose phosphate pathway: 15, 26
- Murein Biosynthesis: 15, 19
- Alternate Carbon and Nitrogen source, Dipeptide Metabolism: 14, 2
- Butanoate metabolism: 14, 21
- Starch and sucrose metabolism: 13, 13
- ATP-driven transport: 13, 17
- Histidine metabolism: 13, 14
- 4 hydroxyphenylacetate catabolism: 11, 9
- Energy Production and Conversion: 11, 9
- Valine, leucine and isoleucine degradation: 11, 16
- Purine metabolism: 11, 10
- Lysine metabolism: 11, 11
- Xenobiotic tolerance: 11, 6
- Aromatic Compounds Degradation, Toluene Pathway: 10, 1
- Carbohydrate Metabolism: 10, 8
- Alanine and Aspartate Metabolism: 10, 20
- Alternate Carbon and Nitrogen source, D Amino acids Metabolism: 9, 2
- Glutamate metabolism: 9, 21
- Fructose and mannose metabolism: 8, 14
- Methylglyoxal Metabolism: 8, 17
- Lipid Metabolism: 8, 7
- Phenylalanine, tyrosine and tryptophan biosynthesis: 8, 8
- Glycine, serine and threonine metabolism: 8, 16
- Aromatic Compound degradation: 8, 7
- Pyrimidine metabolism: 8, 7
- Phosphate and sulfur: 8, 3
- Anaplerotic Reactions: 8, 11
- Metabolite Repair: 8, 2
- Central Metabolism: 7, 12
- Lysine biosynthesis: 7, 5
- Lipids: 7, 11
- Fatty Acid Degradation: 7, 10
- Vitamins and Cofactor Biosynthesis: 7, 6
- Nucleotides: 7, 7
- Secondary transporters: 7, 10
- Energy Metabolism: 7, 15
- Fatty acid activation: 7, 7
- Iron uptake and metabolism: 7, 9
- Glyoxylate Metabolism: 6, 11
- Heavy Metal Tolerance: 6, 3
- Terpenoid backbone biosynthesis: 6, 4
- Polyprenyl Metabolism: 6, 4
- Nucleotides and nucleic acids: 5, 5
- Propanoate metabolism: 5, 4
- Redox Metabolism: 5, 9
- Sulfur metabolism: 5, 5
- Alternate Carbon and Nitrogen source, Nucleotide Metabolism: 5, 2
- PEP-dependent transporter: 5, 12
- Membrane bioenergetics: 5, 16
- Glyoxylate and dicarboxylate metabolism: 5, 11
- Folate biosynthesis: 5, 5
- Pyrimidine catabolism: 5, 3
- NAD Metabolism: 5, 6
- Glycolysis: 4, 3
- Aromatic Acid Breakdown: 4, 8
- Selenoamino acid metabolism: 4, 6
- TCA cycle: 4, 8
- Galactose metabolism: 4, 3
- Fatty acid synthesis: 4, 7
- Xylan Metabolism: 4, 1
- penicillin breakdown: 3, 4
- Riboflavin metabolism: 3, 7
- Phosphonate and phosphinate metabolism: 3, 1
- Purine metabolism (De novo): 3, 4
- Glycerolipid metabolism: 3, 10
- Vitamin B12 and protoheme metabolism: 3, 2
- Nicotinate and nicotinamide metabolism: 3, 2
- Cell Envelope Biosynthesis, Cellulose Metabolism: 3, 5
- Lysine degradation: 3, 4
- One carbon pool by folate: 3, 5
- Oxidoreduction of electron transfer metabolites: 3, 5
- Alternate Carbon source: 3, 5
- Glutathione metabolism: 3, 4
- Respiratory chain: 3, 11
- Inorganic polyphosphates metabolism: 3, 2
- Channel-type facilitator: 3, 9
- Cell Wall/Membrane/Envelope Metabolism: 3, 3
- Alternate Carbon: 2, 2
- Pantothenate and CoA biosynthesis: 2, 2
- Ubiquinone and other terpenoid-quinone biosynthesis: 2, 2
- Thiamine metabolism: 2, 2
- Coenzymes and prosthetic groups: 2, 2
- Stickland Reaction: 2, 2
- beta-Alanine metabolism: 2, 2
- Alternate Carbon and Nitrogen source, Ectoine Metabolism: 2, 2
- ROS Detoxification: 2, 5
- Glycerolipid Synthesis: 2, 2
- Other Amino Acid Metabolism: 2, 3
- Sulfite metabolism: 2, 4
- Putative Transporters: 2, 2
- Glucan Metabolism: 2, 1
- Tyrosine metabolism: 2, 2
- Transport of unknown mechanism: 2, 1
- Mannitol Metabolism: 2, 1
- Nitrite metabolism: 2, 2
- Biomass and maintenance functions: 2, 2
- Tryptophan metabolism: 2, 5
- Gluconeogenesis: 2, 4
- Phenylalanine metabolism: 2, 1
- Vitamin B6 metabolism: 2, 3
- Aminosugar metabolism: 2, 3
- Alanine, aspartate and glutamate metabolism: 1, 2
- Aromatic Compounds Degradation, B Ketoadipate pathway: 1, 2
- Benzoate degradation: 1, 2
- Urea cycle and metabolism of amino groups: 1, 1
- PHB byosynthesis: 1, 1
- Aminosugars metabolism: 1, 1
- Amino acid metabolism: Valine, Leucine and Isoleucine biosynthesis: 1, 3
- Alternate Carbon, Butanediol Metabolism: 1, 2
- Vitamins & Cofactor Biosynthesis: 1, 0
- IMP Biosynthesis: 1, 2
- Ubiquinone Biosynthesis: 1, 1
- Cofactor and Prosthetic Group Biosynthesis, Pantothenate and CoA Biosynthesis: 1, 1
- Urea cycle/amino group metabolism: 1, 1
- ARG transport: 1, 1
- Carbon metabolism: 1, 2
- UTP/CTP de novo Synthesis: 1, 1
- Alternate Carbon, Ascorbate and Aldarate Metabolism: 1, 1
- Methionine Salvage: 1, 0
- Methane metabolism: 1, 10
- Photosynthesis: 1, 2
- Cholesterol metabolism: 1, 3
- Calvin cycle/Pentose phosphate pathway: 1, 1
- Hydrogen production: 1, 2
- Phenylacetyl-CoA pathway: 1, 1
- Teichoic acid biosynthesis: 1, 1
- Citrate cycle (TCA cycle): 1, 1
- Fatty acid elongation: 1, 7
- Laminarine Metabolism: 1, 1
- Cofactor and Prosthetic Group Biosynthesis, Terpenoid backbone biosynthesis: 1, 1
- Cysteine and methionine metabolism: 1, 1
- Inositol phosphate metabolism: 1, 1
- 1 2 Propanediol Catabolism: 1, 2
- Inositol Metabolism: 1, 1
- Cofactor biosynthesis: Folate biosynthesis: 1, 1
- Other: 1, 0
- NO3 transport: 1, 1
- D-Arginine and D-ornithine metabolism: 1, 1
- Porphyrin and chlorophyll metabolism: 1, 1
- Aromatic Compounds Degradation, Phenylacetyl CoA Catabolom: 1, 0
- Pyruvate metabolism/TCA Reactions: 1, 1
- Glyoxylate Biosynthesis: 1, 0
- Aromatic Compounds Degradation, Homogentisate pathway: 1, 0
- Phosphonate and phosphate metabolism: 1, 2
- CoA Biosynthesis: 1, 1
- Amino acid metabolism: Proline and Arginine metabolism: 1, 0
- Translation: 1, 2
- Raffinose Metabolism: 1, 1
- superoxide radicals degradation: 1, 1
- FUM transport: 1, 1
- Sulfur Cysteine and methionine metabolism: 1, 1
- UREA CYCLE: 1, 1

Biomass reaction Biomass reaction: 0.000223 10-Formyltetrahydrofolate + 0.513689 L-Alanine + 0.000223 S-Adenosyl-L-methionine + 0.295792 L-Arginine + 0.241055 L-Asparagine + 0.241055 L-Aspartate + 54.1248 ATP + 0.005205 Calcium + 0.005205 Chloride + 0.000576 Coenzyme A + 0.0001 Co2+ + 0.133508 CTP + 0.000709 Copper + 0.09158 L-Cysteine + 0.026166 DATP + 0.027017 DCTP + 0.027017 DGTP + 0.026166 DTTP + 0.000223 Flavin adenine dinucleotide oxidized + 0.006715 Fe2+ + 0.007808 Iron (Fe3+) + 0.26316 L-Glutamine + 0.26316 L-Glutamate + 0.612638 Glycine + 0.215096 GTP + 48.6015 H2O + 0.094738 L-Histidine + 0.290529 L-Isoleucine + 0.195193 Potassium + 0.450531 L-Leucine + 0.343161 L-Lysine + 0.153686 L-Methionine + 0.008675 Magnesium + 0.000223 5,10-Methylenetetrahydrofolate + 0.000691 Manganese + 0.0001 Menaquinol 8 + 0.001831 Nicotinamide adenine dinucleotide + 0.000447 Nicotinamide adenine dinucleotide phosphate + 0.185265 L-Phenylalanine + 0.221055 L-Proline + 0.000223 Pyridoxal 5'-phosphate + 0.000223 Riboflavin C17H20N4O6 + 0.215792 L-Serine + 0.004338 Sulfate + 0.000223 5,6,7,8-Tetrahydrofolate + 0.000223 Thiamine diphosphate + 0.253687 L-Threonine + 0.056843 L-Tryptophan + 0.137896 L-Tyrosine + 0.1 Undecaprenyl-diphospho-N-acetylmuramoyl-(N-acetylglucosamine)-L-ala-D-glu-meso-2,6-diaminopimeloyl-D-ala-D-ala + 0.144104 UTP + 0.423162 L-Valine + 0.000341 Zinc => 53.95 ADP + 53.95 H+ + 53.9457 Phosphate + 0.773903 Diphosphate